A KEGG organism pathway
Organism: Bacillus cereus 03BB102 (Prokaryotes > Bacteria > Bacilli > Bacillus)
The steps and any description are KEGG's general ones. This genome's genes are matched to them by orthology.

[Reaction sequence 1]
Step 1: Acetyl-CoA <=> Acetyl phosphate. Acetyl-CoA + Orthophosphate <=> CoA + Acetyl phosphate (R00230, EC 2.3.1.8). Catalysed by phosphate acetyltransferase: pta (BCA_5538).
Step 2: Acetyl phosphate <=> Acetate. ATP + Acetate <=> ADP + Acetyl phosphate (R00315, EC 2.7.2.1). Catalysed by acetate kinase: ackA (BCA_4752).

[Further reactions]
  L-Glutamate => 2-Oxoglutarate. L-Glutamate + NAD+ + H2O <=> 2-Oxoglutarate + Ammonia + NADH + H+ (R00243, EC 1.4.1.2). Catalysed by glutamate dehydrogenase: gudB (BCA_1550).
  Taurine => 5-L-Glutamyl-taurine. (5-L-Glutamyl)-peptide + Taurine <=> Peptide + 5-L-Glutamyl-taurine (R01687, EC 2.3.2.2). Catalysed by gamma-glutamyltranspeptidase / glutathione hydrolase: capD (BCA_A0095).
  Taurine + Pyruvate <=> Sulfoacetaldehyde + L-Alanine (R05652, EC 2.6.1.77). Catalysed by taurine-pyruvate aminotransferase: BCA_1667.
  L-Alanine <=> Pyruvate. L-Alanine + NAD+ + H2O <=> Pyruvate + Ammonia + NADH + H+ (R00396, EC 1.4.1.1). Catalysed by alanine dehydrogenase: ald2 (BCA_4739), ald1 (BCA_0625).

This pathway is Taurine and hypotaurine metabolism - Bacillus cereus 03BB102.
KEGG pathway bcx00430
Class: Metabolism > Metabolism of other amino acids

[Modules complete in this genome]
  Phosphate acetyltransferase-acetate kinase pathway, acetyl-CoA => acetate (M00579)
